. (ModelSEED/MicrobiomeNotebooks): Citrate cycle (TCA cycle)
Organism: Roseburia intestinalis
7 reactions and 9 genes.
The model file names no subsystems; reactions are grouped by the subsystem or pathway that their identifiers have in BiGG, VMH, KEGG or MetaCyc, so a group may be only a fragment of its pathway.

1. (S)-malate hydro-lyase (fumarate-forming) (rxn00799_c0), EC 4.2.1.2
   L-Malate <=> H2O + Fumarate  (cytosol)
   Genes: GGDGDE_00095 or GGDGDE_20315 or GGDGDE_00090 or GGDGDE_20320

2. Isocitrate:NADP+ oxidoreductase (decarboxylating) (rxn01387_c0), EC 1.1.1.42
   NADP + Isocitrate <=> NADPH + H+ + Oxalosuccinate  (cytosol)
   Genes: GGDGDE_09920

3. oxalosuccinate carboxy-lyase (2-oxoglutarate-forming) (rxn00199_c0), EC 1.1.1.42, 4.1.1.-
   H+ + Oxalosuccinate => CO2 + 2-Oxoglutarate  (cytosol)
   Genes: GGDGDE_09920

4. isocitrate hydro-lyase (cis-aconitate-forming) (rxn01388_c0), EC 4.2.1.3
   Isocitrate <=> H2O + cis-Aconitate  (cytosol)
   Genes: GGDGDE_19525

5. citrate hydro-lyase (cis-aconitate-forming) (rxn00974_c0), EC 4.2.1.3, 4.2.1.4
   Citrate <=> H2O + cis-Aconitate  (cytosol)
   Genes: GGDGDE_19525

6. acetyl-CoA:oxaloacetate C-acetyltransferase (thioester-hydrolysing) (rxn00256_c0), EC 2.3.3.1, 2.3.3.16, 2.3.3.3
   H2O + Acetyl-CoA + Oxaloacetate => CoA + H+ + Citrate  (cytosol)
   Genes: GGDGDE_08205 or GGDGDE_10400 or GGDGDE_19150

7. Succinate:CoA ligase (ADP-forming) (rxn00285_c0), EC 6.2.1.5
   ATP + CoA + Succinate => ADP + Phosphate + Succinyl-CoA  (cytosol)